Choline/ethanolaminephosphotransferase 1 (gene CEPT1, UniProt Q9Y6K0, HMDBP03349, locus 1p13.3); also called hCEPT1 (part 11 of 18)

Organism: Homo sapiens

Associated metabolites:
PC(18:0/PGF2alpha); PC(18:0/PGJ2); PC(18:0/TXB2); PC(18:1(11Z)/18:1(12Z)-2OH(9,10)); PC(18:1(11Z)/18:1(12Z)-O(9S,10R)); PC(18:1(11Z)/18:1(9Z)-O(12,13)); PC(18:1(11Z)/18:2(10E,12Z)+=O(9)); PC(18:1(11Z)/18:2(9Z,11E)+=O(13)); PC(18:1(11Z)/18:3(10,12,15)-OH(9)); PC(18:1(11Z)/18:3(9,11,15)-OH(13)); PC(18:1(11Z)/20:3(5Z,11Z,14Z)-O(8,9)); PC(18:1(11Z)/20:3(5Z,8Z,11Z)-O(14R,15S)); PC(18:1(11Z)/20:3(5Z,8Z,14Z)-O(11S,12R)); PC(18:1(11Z)/20:3(6,8,11)-OH(5)); PC(18:1(11Z)/20:3(8Z,11Z,14Z)-2OH(5,6)); PC(18:1(11Z)/20:3(8Z,11Z,14Z)-O(5,6)); PC(18:1(11Z)/20:4(5E,8Z,12Z,14Z)-OH(11R)); PC(18:1(11Z)/20:4(5Z,7E,11Z,14Z)-OH(9)); PC(18:1(11Z)/20:4(5Z,8Z,10E,14Z)-OH(12S)); PC(18:1(11Z)/20:4(5Z,8Z,11Z,13E)+=O(15)); PC(18:1(11Z)/20:4(5Z,8Z,11Z,13E)-OH(15S)); PC(18:1(11Z)/20:4(5Z,8Z,11Z,14Z)-OH(16R)); PC(18:1(11Z)/20:4(5Z,8Z,11Z,14Z)-OH(17)); PC(18:1(11Z)/20:4(5Z,8Z,11Z,14Z)-OH(18R)); PC(18:1(11Z)/20:4(5Z,8Z,11Z,14Z)-OH(19S)); PC(18:1(11Z)/20:4(5Z,8Z,11Z,14Z)-OH(20)); PC(18:1(11Z)/20:4(6E,8Z,11Z,13E)-2OH(5S,15S)); PC(18:1(11Z)/20:4(6E,8Z,11Z,14Z)+=O(5)); PC(18:1(11Z)/20:4(6E,8Z,11Z,14Z)-OH(5S)); PC(18:1(11Z)/20:4(6Z,8E,10E,14Z)-2OH(5S,12R)); PC(18:1(11Z)/20:4(7E,9E,11Z,13E)-3OH(5S,6R,15S)); PC(18:1(11Z)/20:4(8Z,11Z,14Z,17Z)-2OH(5S,6R)); PC(18:1(11Z)/20:5(5Z,8Z,10E,14Z,17Z)-OH(12)); PC(18:1(11Z)/20:5(5Z,8Z,11Z,14Z,16E)-OH(18)); PC(18:1(11Z)/20:5(5Z,8Z,11Z,14Z,16E)-OH(18R)); PC(18:1(11Z)/20:5(6E,8Z,11Z,14Z,17Z)-OH(5)); PC(18:1(11Z)/20:5(7Z,9Z,11E,13E,17Z)-3OH(5,6,15)); PC(18:1(11Z)/22:5(4Z,7Z,10Z,13Z,19Z)-O(16,17)); PC(18:1(11Z)/22:6(4Z,7Z,10Z,12E,16Z,19Z)-OH(14)); PC(18:1(11Z)/22:6(4Z,7Z,10Z,13E,15E,19Z)-OH(17)); PC(18:1(11Z)/22:6(4Z,7Z,11E,13Z,15E,19Z)-2OH(10S,17)); PC(18:1(11Z)/22:6(4Z,8Z,10Z,13Z,16Z,19Z)-OH(7)); PC(18:1(11Z)/22:6(5Z,7Z,10Z,13Z,16Z,19Z)-OH(4)); PC(18:1(11Z)/22:6(5Z,8E,10Z,13Z,15E,19Z)-2OH(7S, 17S)); PC(18:1(11Z)/5-iso PGF2VI); PC(18:1(11Z)/6 keto-PGF1alpha); PC(18:1(11Z)/LTE4); PC(18:1(11Z)/PGD1); PC(18:1(11Z)/PGD2); PC(18:1(11Z)/PGE1); PC(18:1(11Z)/PGE2); PC(18:1(11Z)/PGF1alpha); PC(18:1(11Z)/PGF2alpha); PC(18:1(11Z)/PGJ2); PC(18:1(11Z)/TXB2); PC(18:1(12Z)-2OH(9,10)/14:0); PC(18:1(12Z)-2OH(9,10)/14:1(9Z)); PC(18:1(12Z)-2OH(9,10)/15:0); PC(18:1(12Z)-2OH(9,10)/16:0); PC(18:1(12Z)-2OH(9,10)/16:1(9Z)); PC(18:1(12Z)-2OH(9,10)/17:0); PC(18:1(12Z)-2OH(9,10)/18:0); PC(18:1(12Z)-2OH(9,10)/18:1(11Z)); PC(18:1(12Z)-2OH(9,10)/18:1(9Z)); PC(18:1(12Z)-2OH(9,10)/18:2(9Z,12Z)); PC(18:1(12Z)-2OH(9,10)/18:3(6Z,9Z,12Z)); PC(18:1(12Z)-2OH(9,10)/18:3(9Z,12Z,15Z)); PC(18:1(12Z)-2OH(9,10)/18:4(6Z,9Z,12Z,15Z)); PC(18:1(12Z)-2OH(9,10)/20:0); PC(18:1(12Z)-2OH(9,10)/20:1(11Z)); PC(18:1(12Z)-2OH(9,10)/20:2(11Z,14Z)); PC(18:1(12Z)-2OH(9,10)/20:3(5Z,8Z,11Z)); PC(18:1(12Z)-2OH(9,10)/20:3(8Z,11Z,14Z)); PC(18:1(12Z)-2OH(9,10)/20:4(5Z,8Z,11Z,14Z)); PC(18:1(12Z)-2OH(9,10)/20:4(8Z,11Z,14Z,17Z)); PC(18:1(12Z)-2OH(9,10)/20:5(5Z,8Z,11Z,14Z,17Z)); PC(18:1(12Z)-2OH(9,10)/22:0); PC(18:1(12Z)-2OH(9,10)/22:1(13Z)); PC(18:1(12Z)-2OH(9,10)/22:2(13Z,16Z)); PC(18:1(12Z)-2OH(9,10)/22:3(10Z,13Z,16Z)); PC(18:1(12Z)-2OH(9,10)/22:4(7Z,10Z,13Z,16Z)); PC(18:1(12Z)-2OH(9,10)/22:5(4Z,7Z,10Z,13Z,16Z)); PC(18:1(12Z)-2OH(9,10)/22:5(7Z,10Z,13Z,16Z,19Z)); PC(18:1(12Z)-2OH(9,10)/22:6(4Z,7Z,10Z,13Z,16Z,19Z)); PC(18:1(12Z)-2OH(9,10)/24:0); PC(18:1(12Z)-2OH(9,10)/24:1(15Z)); PC(18:1(12Z)-2OH(9,10)/2:0); PC(18:1(12Z)-2OH(9,10)/DiMe(11,3)); PC(18:1(12Z)-2OH(9,10)/DiMe(11,5)); PC(18:1(12Z)-2OH(9,10)/DiMe(13,5)); PC(18:1(12Z)-2OH(9,10)/DiMe(9,3)); PC(18:1(12Z)-2OH(9,10)/DiMe(9,5)); PC(18:1(12Z)-2OH(9,10)/P-16:0); PC(18:1(12Z)-2OH(9,10)/P-18:0); PC(18:1(12Z)-2OH(9,10)/P-18:1(11Z)); PC(18:1(12Z)-2OH(9,10)/P-18:1(9Z)); PC(18:1(12Z)-O(9S,10R)/14:0); PC(18:1(12Z)-O(9S,10R)/14:1(9Z)); PC(18:1(12Z)-O(9S,10R)/15:0); PC(18:1(12Z)-O(9S,10R)/16:0); PC(18:1(12Z)-O(9S,10R)/16:1(9Z)); PC(18:1(12Z)-O(9S,10R)/17:0); PC(18:1(12Z)-O(9S,10R)/18:0); PC(18:1(12Z)-O(9S,10R)/18:1(11Z)); PC(18:1(12Z)-O(9S,10R)/18:1(9Z)); PC(18:1(12Z)-O(9S,10R)/18:2(9Z,12Z)); PC(18:1(12Z)-O(9S,10R)/18:3(6Z,9Z,12Z)); PC(18:1(12Z)-O(9S,10R)/18:3(9Z,12Z,15Z)); PC(18:1(12Z)-O(9S,10R)/18:4(6Z,9Z,12Z,15Z)); PC(18:1(12Z)-O(9S,10R)/20:0); PC(18:1(12Z)-O(9S,10R)/20:1(11Z)); PC(18:1(12Z)-O(9S,10R)/20:2(11Z,14Z)); PC(18:1(12Z)-O(9S,10R)/20:3(5Z,8Z,11Z)); PC(18:1(12Z)-O(9S,10R)/20:3(8Z,11Z,14Z)); PC(18:1(12Z)-O(9S,10R)/20:4(5Z,8Z,11Z,14Z)); PC(18:1(12Z)-O(9S,10R)/20:4(8Z,11Z,14Z,17Z)); PC(18:1(12Z)-O(9S,10R)/20:5(5Z,8Z,11Z,14Z,17Z)); PC(18:1(12Z)-O(9S,10R)/22:0); PC(18:1(12Z)-O(9S,10R)/22:1(13Z)); PC(18:1(12Z)-O(9S,10R)/22:2(13Z,16Z)); PC(18:1(12Z)-O(9S,10R)/22:3(10Z,13Z,16Z)); PC(18:1(12Z)-O(9S,10R)/22:4(7Z,10Z,13Z,16Z)); PC(18:1(12Z)-O(9S,10R)/22:5(4Z,7Z,10Z,13Z,16Z)); PC(18:1(12Z)-O(9S,10R)/22:5(7Z,10Z,13Z,16Z,19Z)); PC(18:1(12Z)-O(9S,10R)/22:6(4Z,7Z,10Z,13Z,16Z,19Z)); PC(18:1(12Z)-O(9S,10R)/24:0); PC(18:1(12Z)-O(9S,10R)/24:1(15Z)); PC(18:1(12Z)-O(9S,10R)/2:0); PC(18:1(12Z)-O(9S,10R)/DiMe(11,3)); PC(18:1(12Z)-O(9S,10R)/DiMe(11,5)); PC(18:1(12Z)-O(9S,10R)/DiMe(13,5)); PC(18:1(12Z)-O(9S,10R)/DiMe(9,3)); PC(18:1(12Z)-O(9S,10R)/DiMe(9,5)); PC(18:1(12Z)-O(9S,10R)/P-16:0); PC(18:1(12Z)-O(9S,10R)/P-18:0); PC(18:1(12Z)-O(9S,10R)/P-18:1(11Z)); PC(18:1(12Z)-O(9S,10R)/P-18:1(9Z)); PC(18:1(6Z)/0:0); PC(18:1(9Z)-O(12,13)/14:0); PC(18:1(9Z)-O(12,13)/14:1(9Z)); PC(18:1(9Z)-O(12,13)/15:0); PC(18:1(9Z)-O(12,13)/16:0); PC(18:1(9Z)-O(12,13)/16:1(9Z)); PC(18:1(9Z)-O(12,13)/17:0); PC(18:1(9Z)-O(12,13)/18:0); PC(18:1(9Z)-O(12,13)/18:1(11Z)); PC(18:1(9Z)-O(12,13)/18:1(9Z)); PC(18:1(9Z)-O(12,13)/18:2(9Z,12Z)); PC(18:1(9Z)-O(12,13)/18:3(6Z,9Z,12Z)); PC(18:1(9Z)-O(12,13)/18:3(9Z,12Z,15Z)); PC(18:1(9Z)-O(12,13)/18:4(6Z,9Z,12Z,15Z)); PC(18:1(9Z)-O(12,13)/20:0); PC(18:1(9Z)-O(12,13)/20:1(11Z)); PC(18:1(9Z)-O(12,13)/20:2(11Z,14Z)); PC(18:1(9Z)-O(12,13)/20:3(5Z,8Z,11Z)); PC(18:1(9Z)-O(12,13)/20:3(8Z,11Z,14Z)); PC(18:1(9Z)-O(12,13)/20:4(5Z,8Z,11Z,14Z)); PC(18:1(9Z)-O(12,13)/20:4(8Z,11Z,14Z,17Z)); PC(18:1(9Z)-O(12,13)/20:5(5Z,8Z,11Z,14Z,17Z)); PC(18:1(9Z)-O(12,13)/22:0); PC(18:1(9Z)-O(12,13)/22:1(13Z)); PC(18:1(9Z)-O(12,13)/22:2(13Z,16Z)); PC(18:1(9Z)-O(12,13)/22:3(10Z,13Z,16Z)); PC(18:1(9Z)-O(12,13)/22:4(7Z,10Z,13Z,16Z)); PC(18:1(9Z)-O(12,13)/22:5(4Z,7Z,10Z,13Z,16Z)); PC(18:1(9Z)-O(12,13)/22:5(7Z,10Z,13Z,16Z,19Z)); PC(18:1(9Z)-O(12,13)/22:6(4Z,7Z,10Z,13Z,16Z,19Z)); PC(18:1(9Z)-O(12,13)/24:0); PC(18:1(9Z)-O(12,13)/24:1(15Z)); PC(18:1(9Z)-O(12,13)/2:0); PC(18:1(9Z)-O(12,13)/DiMe(11,3)); PC(18:1(9Z)-O(12,13)/DiMe(11,5)); PC(18:1(9Z)-O(12,13)/DiMe(13,5)); PC(18:1(9Z)-O(12,13)/DiMe(9,3)); PC(18:1(9Z)-O(12,13)/DiMe(9,5)); PC(18:1(9Z)-O(12,13)/P-16:0); PC(18:1(9Z)-O(12,13)/P-18:0); PC(18:1(9Z)-O(12,13)/P-18:1(11Z)); PC(18:1(9Z)-O(12,13)/P-18:1(9Z)); PC(18:1(9Z)/17:0); PC(18:1(9Z)/18:1(12Z)-2OH(9,10)); PC(18:1(9Z)/18:1(12Z)-O(9S,10R)); PC(18:1(9Z)/18:1(9Z)-O(12,13)); PC(18:1(9Z)/18:2(10E,12Z)+=O(9)); PC(18:1(9Z)/18:2(6Z,9Z)); PC(18:1(9Z)/18:2(9Z,11E)+=O(13)); PC(18:1(9Z)/18:3(10,12,15)-OH(9)); PC(18:1(9Z)/18:3(9,11,15)-OH(13)); PC(18:1(9Z)/20:3(5Z,11Z,14Z)-O(8,9)); PC(18:1(9Z)/20:3(5Z,8Z,11Z)-O(14R,15S)); PC(18:1(9Z)/20:3(5Z,8Z,14Z)-O(11S,12R)); PC(18:1(9Z)/20:3(6,8,11)-OH(5)); PC(18:1(9Z)/20:3(8Z,11Z,14Z)-2OH(5,6)); PC(18:1(9Z)/20:3(8Z,11Z,14Z)-O(5,6)); PC(18:1(9Z)/20:4(5E,8Z,12Z,14Z)-OH(11R)); PC(18:1(9Z)/20:4(5Z,7E,11Z,14Z)-OH(9)); PC(18:1(9Z)/20:4(5Z,8Z,10E,14Z)-OH(12S)); PC(18:1(9Z)/20:4(5Z,8Z,11Z,13E)+=O(15)); PC(18:1(9Z)/20:4(5Z,8Z,11Z,13E)-OH(15S)); PC(18:1(9Z)/20:4(5Z,8Z,11Z,14Z)-OH(16R)); PC(18:1(9Z)/20:4(5Z,8Z,11Z,14Z)-OH(17)); PC(18:1(9Z)/20:4(5Z,8Z,11Z,14Z)-OH(18R)); PC(18:1(9Z)/20:4(5Z,8Z,11Z,14Z)-OH(19S)); PC(18:1(9Z)/20:4(5Z,8Z,11Z,14Z)-OH(20)); PC(18:1(9Z)/20:4(6E,8Z,11Z,13E)-2OH(5S,15S)); PC(18:1(9Z)/20:4(6E,8Z,11Z,14Z)+=O(5)); PC(18:1(9Z)/20:4(6E,8Z,11Z,14Z)-OH(5S)); PC(18:1(9Z)/20:4(6Z,8E,10E,14Z)-2OH(5S,12R)); PC(18:1(9Z)/20:4(7E,9E,11Z,13E)-3OH(5S,6R,15S)); PC(18:1(9Z)/20:4(8Z,11Z,14Z,17Z)-2OH(5S,6R)); PC(18:1(9Z)/20:5(5Z,8Z,10E,14Z,17Z)-OH(12)); PC(18:1(9Z)/20:5(5Z,8Z,11Z,14Z,16E)-OH(18)); PC(18:1(9Z)/20:5(5Z,8Z,11Z,14Z,16E)-OH(18R)); PC(18:1(9Z)/20:5(6E,8Z,11Z,14Z,17Z)-OH(5)); PC(18:1(9Z)/20:5(7Z,9Z,11E,13E,17Z)-3OH(5,6,15)); PC(18:1(9Z)/22:5(4Z,7Z,10Z,13Z,19Z)-O(16,17)); PC(18:1(9Z)/22:6(4Z,7Z,10Z,12E,16Z,19Z)-OH(14)); PC(18:1(9Z)/22:6(4Z,7Z,10Z,13E,15E,19Z)-OH(17)); PC(18:1(9Z)/22:6(4Z,7Z,11E,13Z,15E,19Z)-2OH(10S,17)); PC(18:1(9Z)/22:6(4Z,8Z,10Z,13Z,16Z,19Z)-OH(7)); PC(18:1(9Z)/22:6(5Z,7Z,10Z,13Z,16Z,19Z)-OH(4)); PC(18:1(9Z)/22:6(5Z,8E,10Z,13Z,15E,19Z)-2OH(7S, 17S)); PC(18:1(9Z)/5-iso PGF2VI); PC(18:1(9Z)/6 keto-PGF1alpha); PC(18:1(9Z)/LTE4); PC(18:1(9Z)/PGD1); PC(18:1(9Z)/PGD2); PC(18:1(9Z)/PGE1); PC(18:1(9Z)/PGE2); PC(18:1(9Z)/PGF1alpha); PC(18:1(9Z)/PGF2alpha); PC(18:1(9Z)/PGJ2); PC(18:1(9Z)/TXB2); PC(18:2(10E,12Z)+=O(9)/14:0); PC(18:2(10E,12Z)+=O(9)/14:1(9Z)); PC(18:2(10E,12Z)+=O(9)/15:0); PC(18:2(10E,12Z)+=O(9)/16:0); PC(18:2(10E,12Z)+=O(9)/16:1(9Z)); PC(18:2(10E,12Z)+=O(9)/17:0); PC(18:2(10E,12Z)+=O(9)/18:0); PC(18:2(10E,12Z)+=O(9)/18:1(11Z)); PC(18:2(10E,12Z)+=O(9)/18:1(9Z)); PC(18:2(10E,12Z)+=O(9)/18:2(9Z,12Z)); PC(18:2(10E,12Z)+=O(9)/18:3(6Z,9Z,12Z)); PC(18:2(10E,12Z)+=O(9)/18:3(9Z,12Z,15Z)); PC(18:2(10E,12Z)+=O(9)/18:4(6Z,9Z,12Z,15Z)); PC(18:2(10E,12Z)+=O(9)/20:0); PC(18:2(10E,12Z)+=O(9)/20:1(11Z)); PC(18:2(10E,12Z)+=O(9)/20:2(11Z,14Z)); PC(18:2(10E,12Z)+=O(9)/20:3(5Z,8Z,11Z)); PC(18:2(10E,12Z)+=O(9)/20:3(8Z,11Z,14Z)); PC(18:2(10E,12Z)+=O(9)/20:4(5Z,8Z,11Z,14Z)); PC(18:2(10E,12Z)+=O(9)/20:4(8Z,11Z,14Z,17Z)); PC(18:2(10E,12Z)+=O(9)/20:5(5Z,8Z,11Z,14Z,17Z)); PC(18:2(10E,12Z)+=O(9)/22:0); PC(18:2(10E,12Z)+=O(9)/22:1(13Z)); PC(18:2(10E,12Z)+=O(9)/22:2(13Z,16Z)); PC(18:2(10E,12Z)+=O(9)/22:3(10Z,13Z,16Z)); PC(18:2(10E,12Z)+=O(9)/22:4(7Z,10Z,13Z,16Z)); PC(18:2(10E,12Z)+=O(9)/22:5(4Z,7Z,10Z,13Z,16Z)); PC(18:2(10E,12Z)+=O(9)/22:5(7Z,10Z,13Z,16Z,19Z)); PC(18:2(10E,12Z)+=O(9)/22:6(4Z,7Z,10Z,13Z,16Z,19Z)); PC(18:2(10E,12Z)+=O(9)/24:0); PC(18:2(10E,12Z)+=O(9)/24:1(15Z)); PC(18:2(10E,12Z)+=O(9)/2:0); PC(18:2(10E,12Z)+=O(9)/DiMe(11,3)); PC(18:2(10E,12Z)+=O(9)/DiMe(11,5)); PC(18:2(10E,12Z)+=O(9)/DiMe(13,5)); PC(18:2(10E,12Z)+=O(9)/DiMe(9,3)); PC(18:2(10E,12Z)+=O(9)/DiMe(9,5)); PC(18:2(10E,12Z)+=O(9)/P-16:0); PC(18:2(10E,12Z)+=O(9)/P-18:0); PC(18:2(10E,12Z)+=O(9)/P-18:1(11Z)); PC(18:2(10E,12Z)+=O(9)/P-18:1(9Z)); PC(18:2(9Z,11E)+=O(13)/14:0); PC(18:2(9Z,11E)+=O(13)/14:1(9Z)); PC(18:2(9Z,11E)+=O(13)/15:0); PC(18:2(9Z,11E)+=O(13)/16:0); PC(18:2(9Z,11E)+=O(13)/16:1(9Z)); PC(18:2(9Z,11E)+=O(13)/17:0); PC(18:2(9Z,11E)+=O(13)/18:0); PC(18:2(9Z,11E)+=O(13)/18:1(11Z)); PC(18:2(9Z,11E)+=O(13)/18:1(9Z)); PC(18:2(9Z,11E)+=O(13)/18:2(9Z,12Z)); PC(18:2(9Z,11E)+=O(13)/18:3(6Z,9Z,12Z)); PC(18:2(9Z,11E)+=O(13)/18:3(9Z,12Z,15Z)); PC(18:2(9Z,11E)+=O(13)/18:4(6Z,9Z,12Z,15Z)); PC(18:2(9Z,11E)+=O(13)/20:0); PC(18:2(9Z,11E)+=O(13)/20:1(11Z)); PC(18:2(9Z,11E)+=O(13)/20:2(11Z,14Z)); PC(18:2(9Z,11E)+=O(13)/20:3(5Z,8Z,11Z)); PC(18:2(9Z,11E)+=O(13)/20:3(8Z,11Z,14Z)); PC(18:2(9Z,11E)+=O(13)/20:4(5Z,8Z,11Z,14Z)); PC(18:2(9Z,11E)+=O(13)/20:4(8Z,11Z,14Z,17Z)); PC(18:2(9Z,11E)+=O(13)/20:5(5Z,8Z,11Z,14Z,17Z)); PC(18:2(9Z,11E)+=O(13)/22:0); PC(18:2(9Z,11E)+=O(13)/22:1(13Z)); PC(18:2(9Z,11E)+=O(13)/22:2(13Z,16Z)); PC(18:2(9Z,11E)+=O(13)/22:3(10Z,13Z,16Z)); PC(18:2(9Z,11E)+=O(13)/22:4(7Z,10Z,13Z,16Z)); PC(18:2(9Z,11E)+=O(13)/22:5(4Z,7Z,10Z,13Z,16Z)); PC(18:2(9Z,11E)+=O(13)/22:5(7Z,10Z,13Z,16Z,19Z)); PC(18:2(9Z,11E)+=O(13)/22:6(4Z,7Z,10Z,13Z,16Z,19Z)); PC(18:2(9Z,11E)+=O(13)/24:0); PC(18:2(9Z,11E)+=O(13)/24:1(15Z)); PC(18:2(9Z,11E)+=O(13)/2:0); PC(18:2(9Z,11E)+=O(13)/DiMe(11,3)); PC(18:2(9Z,11E)+=O(13)/DiMe(11,5)); PC(18:2(9Z,11E)+=O(13)/DiMe(13,5)); PC(18:2(9Z,11E)+=O(13)/DiMe(9,3)); PC(18:2(9Z,11E)+=O(13)/DiMe(9,5)); PC(18:2(9Z,11E)+=O(13)/P-16:0); PC(18:2(9Z,11E)+=O(13)/P-18:0); PC(18:2(9Z,11E)+=O(13)/P-18:1(11Z)); PC(18:2(9Z,11E)+=O(13)/P-18:1(9Z)); PC(18:2(9Z,12Z)/17:0); PC(18:2(9Z,12Z)/18:1(12Z)-2OH(9,10)); PC(18:2(9Z,12Z)/18:1(12Z)-O(9S,10R)); PC(18:2(9Z,12Z)/18:1(9Z)-O(12,13)); PC(18:2(9Z,12Z)/18:2(10E,12Z)+=O(9)); PC(18:2(9Z,12Z)/18:2(9Z,11E)+=O(13)); PC(18:2(9Z,12Z)/18:3(10,12,15)-OH(9)); PC(18:2(9Z,12Z)/18:3(9,11,15)-OH(13)); PC(18:2(9Z,12Z)/19:0); PC(18:2(9Z,12Z)/20:3(5Z,11Z,14Z)-O(8,9)); PC(18:2(9Z,12Z)/20:3(5Z,8Z,11Z)-O(14R,15S)); PC(18:2(9Z,12Z)/20:3(5Z,8Z,14Z)-O(11S,12R)); PC(18:2(9Z,12Z)/20:3(6,8,11)-OH(5)); PC(18:2(9Z,12Z)/20:3(8Z,11Z,14Z)-2OH(5,6)); PC(18:2(9Z,12Z)/20:3(8Z,11Z,14Z)-O(5,6)); PC(18:2(9Z,12Z)/20:4(5E,8Z,12Z,14Z)-OH(11R)); PC(18:2(9Z,12Z)/20:4(5Z,7E,11Z,14Z)-OH(9)); PC(18:2(9Z,12Z)/20:4(5Z,8Z,10E,14Z)-OH(12S)); PC(18:2(9Z,12Z)/20:4(5Z,8Z,11Z,13E)+=O(15)); PC(18:2(9Z,12Z)/20:4(5Z,8Z,11Z,13E)-OH(15S)); PC(18:2(9Z,12Z)/20:4(5Z,8Z,11Z,14Z)-OH(16R)); PC(18:2(9Z,12Z)/20:4(5Z,8Z,11Z,14Z)-OH(17)); PC(18:2(9Z,12Z)/20:4(5Z,8Z,11Z,14Z)-OH(18R)); PC(18:2(9Z,12Z)/20:4(5Z,8Z,11Z,14Z)-OH(19S)); PC(18:2(9Z,12Z)/20:4(5Z,8Z,11Z,14Z)-OH(20)); PC(18:2(9Z,12Z)/20:4(6E,8Z,11Z,13E)-2OH(5S,15S)); PC(18:2(9Z,12Z)/20:4(6E,8Z,11Z,14Z)+=O(5)); PC(18:2(9Z,12Z)/20:4(6E,8Z,11Z,14Z)-OH(5S)); PC(18:2(9Z,12Z)/20:4(6Z,8E,10E,14Z)-2OH(5S,12R)); PC(18:2(9Z,12Z)/20:4(7E,9E,11Z,13E)-3OH(5S,6R,15S)); PC(18:2(9Z,12Z)/20:4(8Z,11Z,14Z,17Z)-2OH(5S,6R)); PC(18:2(9Z,12Z)/20:5(5Z,8Z,10E,14Z,17Z)-OH(12)); PC(18:2(9Z,12Z)/20:5(5Z,8Z,11Z,14Z,16E)-OH(18)); PC(18:2(9Z,12Z)/20:5(5Z,8Z,11Z,14Z,16E)-OH(18R)); PC(18:2(9Z,12Z)/20:5(6E,8Z,11Z,14Z,17Z)-OH(5)); PC(18:2(9Z,12Z)/20:5(7Z,9Z,11E,13E,17Z)-3OH(5,6,15)); PC(18:2(9Z,12Z)/22:5(4Z,7Z,10Z,13Z,19Z)-O(16,17)); PC(18:2(9Z,12Z)/22:6(4Z,7Z,10Z,12E,16Z,19Z)-OH(14)); PC(18:2(9Z,12Z)/22:6(4Z,7Z,10Z,13E,15E,19Z)-OH(17)); PC(18:2(9Z,12Z)/22:6(4Z,7Z,11E,13Z,15E,19Z)-2OH(10S,17)); PC(18:2(9Z,12Z)/22:6(4Z,8Z,10Z,13Z,16Z,19Z)-OH(7)); PC(18:2(9Z,12Z)/22:6(5Z,7Z,10Z,13Z,16Z,19Z)-OH(4)); PC(18:2(9Z,12Z)/22:6(5Z,8E,10Z,13Z,15E,19Z)-2OH(7S, 17S)); PC(18:2(9Z,12Z)/5-iso PGF2VI); PC(18:2(9Z,12Z)/6 keto-PGF1alpha); PC(18:2(9Z,12Z)/LTE4); PC(18:2(9Z,12Z)/PGD1); PC(18:2(9Z,12Z)/PGD2); PC(18:2(9Z,12Z)/PGE1); PC(18:2(9Z,12Z)/PGE2); PC(18:2(9Z,12Z)/PGF1alpha); PC(18:2(9Z,12Z)/PGJ2); PC(18:2(9Z,12Z)/TXB2); PC(18:3(10,12,15)-OH(9)/14:0); PC(18:3(10,12,15)-OH(9)/14:1(9Z)); PC(18:3(10,12,15)-OH(9)/15:0); PC(18:3(10,12,15)-OH(9)/16:0); PC(18:3(10,12,15)-OH(9)/16:1(9Z)); PC(18:3(10,12,15)-OH(9)/17:0); PC(18:3(10,12,15)-OH(9)/18:0); PC(18:3(10,12,15)-OH(9)/18:1(11Z)); PC(18:3(10,12,15)-OH(9)/18:1(9Z)); PC(18:3(10,12,15)-OH(9)/18:2(9Z,12Z)); PC(18:3(10,12,15)-OH(9)/18:3(6Z,9Z,12Z)); PC(18:3(10,12,15)-OH(9)/18:3(9Z,12Z,15Z)); PC(18:3(10,12,15)-OH(9)/18:4(6Z,9Z,12Z,15Z)); PC(18:3(10,12,15)-OH(9)/20:0); PC(18:3(10,12,15)-OH(9)/20:1(11Z)); PC(18:3(10,12,15)-OH(9)/20:2(11Z,14Z)); PC(18:3(10,12,15)-OH(9)/20:3(5Z,8Z,11Z)); PC(18:3(10,12,15)-OH(9)/20:3(8Z,11Z,14Z)); PC(18:3(10,12,15)-OH(9)/20:4(5Z,8Z,11Z,14Z)); PC(18:3(10,12,15)-OH(9)/20:4(8Z,11Z,14Z,17Z)); PC(18:3(10,12,15)-OH(9)/20:5(5Z,8Z,11Z,14Z,17Z)); PC(18:3(10,12,15)-OH(9)/22:0); PC(18:3(10,12,15)-OH(9)/22:1(13Z)); PC(18:3(10,12,15)-OH(9)/22:2(13Z,16Z)); PC(18:3(10,12,15)-OH(9)/22:3(10Z,13Z,16Z)); PC(18:3(10,12,15)-OH(9)/22:4(7Z,10Z,13Z,16Z)); PC(18:3(10,12,15)-OH(9)/22:5(4Z,7Z,10Z,13Z,16Z)); PC(18:3(10,12,15)-OH(9)/22:5(7Z,10Z,13Z,16Z,19Z)); PC(18:3(10,12,15)-OH(9)/22:6(4Z,7Z,10Z,13Z,16Z,19Z)); PC(18:3(10,12,15)-OH(9)/24:0); PC(18:3(10,12,15)-OH(9)/24:1(15Z)); PC(18:3(10,12,15)-OH(9)/2:0); PC(18:3(10,12,15)-OH(9)/DiMe(11,3)); PC(18:3(10,12,15)-OH(9)/DiMe(11,5)); PC(18:3(10,12,15)-OH(9)/DiMe(13,5)); PC(18:3(10,12,15)-OH(9)/DiMe(9,3)); PC(18:3(10,12,15)-OH(9)/DiMe(9,5)); PC(18:3(10,12,15)-OH(9)/P-16:0); PC(18:3(10,12,15)-OH(9)/P-18:0); PC(18:3(10,12,15)-OH(9)/P-18:1(11Z)); PC(18:3(10,12,15)-OH(9)/P-18:1(9Z)); PC(18:3(6Z,9Z,12Z)/18:1(12Z)-2OH(9,10)); PC(18:3(6Z,9Z,12Z)/18:1(12Z)-O(9S,10R)); PC(18:3(6Z,9Z,12Z)/18:1(9Z)-O(12,13)); PC(18:3(6Z,9Z,12Z)/18:2(10E,12Z)+=O(9)); PC(18:3(6Z,9Z,12Z)/18:2(9Z,11E)+=O(13)); PC(18:3(6Z,9Z,12Z)/18:3(10,12,15)-OH(9)); PC(18:3(6Z,9Z,12Z)/18:3(9,11,15)-OH(13)); PC(18:3(6Z,9Z,12Z)/20:3(5Z,11Z,14Z)-O(8,9)); PC(18:3(6Z,9Z,12Z)/20:3(5Z,8Z,11Z)-O(14R,15S)); PC(18:3(6Z,9Z,12Z)/20:3(5Z,8Z,14Z)-O(11S,12R)); PC(18:3(6Z,9Z,12Z)/20:3(6,8,11)-OH(5)); PC(18:3(6Z,9Z,12Z)/20:3(8Z,11Z,14Z)-2OH(5,6)); PC(18:3(6Z,9Z,12Z)/20:3(8Z,11Z,14Z)-O(5,6)); PC(18:3(6Z,9Z,12Z)/20:4(5E,8Z,12Z,14Z)-OH(11R)); PC(18:3(6Z,9Z,12Z)/20:4(5Z,7E,11Z,14Z)-OH(9)); PC(18:3(6Z,9Z,12Z)/20:4(5Z,8Z,10E,14Z)-OH(12S)); PC(18:3(6Z,9Z,12Z)/20:4(5Z,8Z,11Z,13E)+=O(15)); PC(18:3(6Z,9Z,12Z)/20:4(5Z,8Z,11Z,13E)-OH(15S)); PC(18:3(6Z,9Z,12Z)/20:4(5Z,8Z,11Z,14Z)-OH(16R)); PC(18:3(6Z,9Z,12Z)/20:4(5Z,8Z,11Z,14Z)-OH(17)); PC(18:3(6Z,9Z,12Z)/20:4(5Z,8Z,11Z,14Z)-OH(18R)); PC(18:3(6Z,9Z,12Z)/20:4(5Z,8Z,11Z,14Z)-OH(19S)); PC(18:3(6Z,9Z,12Z)/20:4(5Z,8Z,11Z,14Z)-OH(20)); PC(18:3(6Z,9Z,12Z)/20:4(6E,8Z,11Z,13E)-2OH(5S,15S)); PC(18:3(6Z,9Z,12Z)/20:4(6E,8Z,11Z,14Z)+=O(5)); PC(18:3(6Z,9Z,12Z)/20:4(6E,8Z,11Z,14Z)-OH(5S)); PC(18:3(6Z,9Z,12Z)/20:4(6Z,8E,10E,14Z)-2OH(5S,12R)); PC(18:3(6Z,9Z,12Z)/20:4(7E,9E,11Z,13E)-3OH(5S,6R,15S)); PC(18:3(6Z,9Z,12Z)/20:4(8Z,11Z,14Z,17Z)-2OH(5S,6R)); PC(18:3(6Z,9Z,12Z)/20:5(5Z,8Z,10E,14Z,17Z)-OH(12)); PC(18:3(6Z,9Z,12Z)/20:5(5Z,8Z,11Z,14Z,16E)-OH(18)); PC(18:3(6Z,9Z,12Z)/20:5(5Z,8Z,11Z,14Z,16E)-OH(18R)); PC(18:3(6Z,9Z,12Z)/20:5(6E,8Z,11Z,14Z,17Z)-OH(5)); PC(18:3(6Z,9Z,12Z)/20:5(7Z,9Z,11E,13E,17Z)-3OH(5,6,15)); PC(18:3(6Z,9Z,12Z)/22:5(4Z,7Z,10Z,13Z,19Z)-O(16,17)); PC(18:3(6Z,9Z,12Z)/22:6(4Z,7Z,10Z,12E,16Z,19Z)-OH(14)); PC(18:3(6Z,9Z,12Z)/22:6(4Z,7Z,10Z,13E,15E,19Z)-OH(17)); PC(18:3(6Z,9Z,12Z)/22:6(4Z,7Z,11E,13Z,15E,19Z)-2OH(10S,17)); PC(18:3(6Z,9Z,12Z)/22:6(4Z,8Z,10Z,13Z,16Z,19Z)-OH(7)); PC(18:3(6Z,9Z,12Z)/22:6(5Z,7Z,10Z,13Z,16Z,19Z)-OH(4)); PC(18:3(6Z,9Z,12Z)/22:6(5Z,8E,10Z,13Z,15E,19Z)-2OH(7S, 17S)); PC(18:3(6Z,9Z,12Z)/5-iso PGF2VI); PC(18:3(6Z,9Z,12Z)/6 keto-PGF1alpha); PC(18:3(6Z,9Z,12Z)/LTE4); PC(18:3(6Z,9Z,12Z)/PGD1); PC(18:3(6Z,9Z,12Z)/PGD2); PC(18:3(6Z,9Z,12Z)/PGE1); PC(18:3(6Z,9Z,12Z)/PGE2); PC(18:3(6Z,9Z,12Z)/PGF1alpha); PC(18:3(6Z,9Z,12Z)/PGF2alpha); PC(18:3(6Z,9Z,12Z)/PGJ2); PC(18:3(6Z,9Z,12Z)/TXB2); PC(18:3(9,11,15)-OH(13)/14:0); PC(18:3(9,11,15)-OH(13)/14:1(9Z)); PC(18:3(9,11,15)-OH(13)/15:0); PC(18:3(9,11,15)-OH(13)/16:0); PC(18:3(9,11,15)-OH(13)/16:1(9Z)); PC(18:3(9,11,15)-OH(13)/17:0); PC(18:3(9,11,15)-OH(13)/18:0); PC(18:3(9,11,15)-OH(13)/18:1(11Z)); PC(18:3(9,11,15)-OH(13)/18:1(9Z)); PC(18:3(9,11,15)-OH(13)/18:2(9Z,12Z)); PC(18:3(9,11,15)-OH(13)/18:3(6Z,9Z,12Z)); PC(18:3(9,11,15)-OH(13)/18:3(9Z,12Z,15Z)); PC(18:3(9,11,15)-OH(13)/18:4(6Z,9Z,12Z,15Z)); PC(18:3(9,11,15)-OH(13)/20:0); PC(18:3(9,11,15)-OH(13)/20:1(11Z)); PC(18:3(9,11,15)-OH(13)/20:2(11Z,14Z)); PC(18:3(9,11,15)-OH(13)/20:3(5Z,8Z,11Z)); PC(18:3(9,11,15)-OH(13)/20:3(8Z,11Z,14Z)); PC(18:3(9,11,15)-OH(13)/20:4(5Z,8Z,11Z,14Z)); PC(18:3(9,11,15)-OH(13)/20:4(8Z,11Z,14Z,17Z)); PC(18:3(9,11,15)-OH(13)/20:5(5Z,8Z,11Z,14Z,17Z)); PC(18:3(9,11,15)-OH(13)/22:0); PC(18:3(9,11,15)-OH(13)/22:1(13Z)); PC(18:3(9,11,15)-OH(13)/22:2(13Z,16Z)); PC(18:3(9,11,15)-OH(13)/22:3(10Z,13Z,16Z)); PC(18:3(9,11,15)-OH(13)/22:4(7Z,10Z,13Z,16Z)); PC(18:3(9,11,15)-OH(13)/22:5(4Z,7Z,10Z,13Z,16Z)); PC(18:3(9,11,15)-OH(13)/22:5(7Z,10Z,13Z,16Z,19Z)); PC(18:3(9,11,15)-OH(13)/22:6(4Z,7Z,10Z,13Z,16Z,19Z)); PC(18:3(9,11,15)-OH(13)/24:0); PC(18:3(9,11,15)-OH(13)/24:1(15Z)); PC(18:3(9,11,15)-OH(13)/2:0); PC(18:3(9,11,15)-OH(13)/DiMe(11,3)); PC(18:3(9,11,15)-OH(13)/DiMe(11,5)); PC(18:3(9,11,15)-OH(13)/DiMe(13,5)); PC(18:3(9,11,15)-OH(13)/DiMe(9,3)); PC(18:3(9,11,15)-OH(13)/DiMe(9,5)); PC(18:3(9,11,15)-OH(13)/P-16:0); PC(18:3(9,11,15)-OH(13)/P-18:0); PC(18:3(9,11,15)-OH(13)/P-18:1(11Z)); PC(18:3(9,11,15)-OH(13)/P-18:1(9Z)); PC(18:3(9Z,12Z,15Z)/18:1(12Z)-2OH(9,10)); PC(18:3(9Z,12Z,15Z)/18:1(12Z)-O(9S,10R)); PC(18:3(9Z,12Z,15Z)/18:1(9Z)-O(12,13)); PC(18:3(9Z,12Z,15Z)/18:2(10E,12Z)+=O(9)); PC(18:3(9Z,12Z,15Z)/18:2(9Z,11E)+=O(13)); PC(18:3(9Z,12Z,15Z)/18:3(10,12,15)-OH(9)); PC(18:3(9Z,12Z,15Z)/18:3(9,11,15)-OH(13)); PC(18:3(9Z,12Z,15Z)/19:0); PC(18:3(9Z,12Z,15Z)/19:1(9Z)); PC(18:3(9Z,12Z,15Z)/20:3(5Z,11Z,14Z)-O(8,9)); PC(18:3(9Z,12Z,15Z)/20:3(5Z,8Z,11Z)-O(14R,15S)); PC(18:3(9Z,12Z,15Z)/20:3(5Z,8Z,14Z)-O(11S,12R)); PC(18:3(9Z,12Z,15Z)/20:3(6,8,11)-OH(5)); PC(18:3(9Z,12Z,15Z)/20:3(8Z,11Z,14Z)-2OH(5,6)); PC(18:3(9Z,12Z,15Z)/20:3(8Z,11Z,14Z)-O(5,6)); PC(18:3(9Z,12Z,15Z)/20:4(5E,8Z,12Z,14Z)-OH(11R)); PC(18:3(9Z,12Z,15Z)/20:4(5Z,7E,11Z,14Z)-OH(9)); PC(18:3(9Z,12Z,15Z)/20:4(5Z,8Z,10E,14Z)-OH(12S)); PC(18:3(9Z,12Z,15Z)/20:4(5Z,8Z,11Z,13E)+=O(15)); PC(18:3(9Z,12Z,15Z)/20:4(5Z,8Z,11Z,13E)-OH(15S)); PC(18:3(9Z,12Z,15Z)/20:4(5Z,8Z,11Z,14Z)-OH(16R)); PC(18:3(9Z,12Z,15Z)/20:4(5Z,8Z,11Z,14Z)-OH(17)); PC(18:3(9Z,12Z,15Z)/20:4(5Z,8Z,11Z,14Z)-OH(18R)); PC(18:3(9Z,12Z,15Z)/20:4(5Z,8Z,11Z,14Z)-OH(19S)); PC(18:3(9Z,12Z,15Z)/20:4(5Z,8Z,11Z,14Z)-OH(20)); PC(18:3(9Z,12Z,15Z)/20:4(6E,8Z,11Z,13E)-2OH(5S,15S)); PC(18:3(9Z,12Z,15Z)/20:4(6E,8Z,11Z,14Z)+=O(5)); PC(18:3(9Z,12Z,15Z)/20:4(6E,8Z,11Z,14Z)-OH(5S)); PC(18:3(9Z,12Z,15Z)/20:4(6Z,8E,10E,14Z)-2OH(5S,12R)); PC(18:3(9Z,12Z,15Z)/20:4(7E,9E,11Z,13E)-3OH(5S,6R,15S)); PC(18:3(9Z,12Z,15Z)/20:4(8Z,11Z,14Z,17Z)-2OH(5S,6R)); PC(18:3(9Z,12Z,15Z)/20:5(5Z,8Z,10E,14Z,17Z)-OH(12)); PC(18:3(9Z,12Z,15Z)/20:5(5Z,8Z,11Z,14Z,16E)-OH(18)); PC(18:3(9Z,12Z,15Z)/20:5(5Z,8Z,11Z,14Z,16E)-OH(18R)); PC(18:3(9Z,12Z,15Z)/20:5(6E,8Z,11Z,14Z,17Z)-OH(5)); PC(18:3(9Z,12Z,15Z)/20:5(7Z,9Z,11E,13E,17Z)-3OH(5,6,15)); PC(18:3(9Z,12Z,15Z)/22:5(4Z,7Z,10Z,13Z,19Z)-O(16,17)); PC(18:3(9Z,12Z,15Z)/22:6(4Z,7Z,10Z,12E,16Z,19Z)-OH(14)); PC(18:3(9Z,12Z,15Z)/22:6(4Z,7Z,10Z,13E,15E,19Z)-OH(17)); PC(18:3(9Z,12Z,15Z)/22:6(4Z,7Z,11E,13Z,15E,19Z)-2OH(10S,17)); PC(18:3(9Z,12Z,15Z)/22:6(4Z,8Z,10Z,13Z,16Z,19Z)-OH(7)); PC(18:3(9Z,12Z,15Z)/22:6(5Z,7Z,10Z,13Z,16Z,19Z)-OH(4)); PC(18:3(9Z,12Z,15Z)/22:6(5Z,8E,10Z,13Z,15E,19Z)-2OH(7S, 17S)); PC(18:3(9Z,12Z,15Z)/5-iso PGF2VI); PC(18:3(9Z,12Z,15Z)/6 keto-PGF1alpha); PC(18:3(9Z,12Z,15Z)/LTE4); PC(18:3(9Z,12Z,15Z)/PGD1); PC(18:3(9Z,12Z,15Z)/PGD2); PC(18:3(9Z,12Z,15Z)/PGE1); PC(18:3(9Z,12Z,15Z)/PGE2); PC(18:3(9Z,12Z,15Z)/PGF1alpha); PC(18:3(9Z,12Z,15Z)/PGF2alpha); PC(18:3(9Z,12Z,15Z)/PGJ2); PC(18:3(9Z,12Z,15Z)/TXB2); PC(18:4(6Z,9Z,12Z,15Z)/18:1(12Z)-2OH(9,10)); PC(18:4(6Z,9Z,12Z,15Z)/18:1(12Z)-O(9S,10R)); PC(18:4(6Z,9Z,12Z,15Z)/18:1(9Z)-O(12,13)); PC(18:4(6Z,9Z,12Z,15Z)/18:2(10E,12Z)+=O(9))